Model Exported from COBRA Toolbox (emilpaulitz/PCM): Thiamine metabolism
Organism: an organism or community that the file does not name
3 reactions and 2 genes.

reaction | equation | compartment | EC | gene rule | PMID
R00617: ATP:thiamin-phosphate phosphotransferase | Adenosine 5-triphosphate + Thiamin monophosphate → Adenosine 5-diphosphate + ThPP, Thiamine pyrophosphate | chloroplast | 2.7.4.16 | unknown gene | -
R02133: thiamin hydrolase | H2O, water + Thiamine → H+, proton + 4-Amino-5-hydroxymethyl-2-methylpyrimidine + 5-(2-Hydroxyethyl)-4-methylthiazole | chloroplast | 3.5.99.2 | unknown gene | -
R04448: ATP:4-methyl-5-(2-hydroxyethyl)thiazole 2-phosphotransferase | Adenosine 5-triphosphate + 5-(2-Hydroxyethyl)-4-methylthiazole → Adenosine 5-diphosphate + H+, proton + 4-Methyl-5-(2-phosphooxyethyl)thiazole | chloroplast | 2.7.1.50 | lcl_JAHRHJ020000008.1_prot_KAH9304863.1_1328 or lcl_JAHRHJ020000008.1_prot_KAH9305482.1_1956 | -

Genes: lcl_JAHRHJ020000008.1_prot_KAH9304863.1_1328, lcl_JAHRHJ020000008.1_prot_KAH9305482.1_1956